agita_genomic (mishakula-group/Dechloromonas_agitata_GSM): PWY-8086-GS
Organism: an organism or community that the file does not name
12 reactions and 11 genes.

1. (S)-malate:NAD+ oxidoreductase (MDH), EC 1.1.1.37
   NAD-c0 + L-Malate-c0 <-> H+-c0 + NADH-c0 + Oxaloacetate-c0  (cytosol)
   Genes: NZ_KI912532_1_2234819_2233836
   KEGG R00342; MetaNetX MNXR101439

2. (S)-Lactate:NAD+ oxidoreductase (LDH_L), EC 1.1.1.27
   NAD-c0 + L-Lactate-c0 <-> H+-c0 + Pyruvate-c0 + NADH-c0  (cytosol)
   Genes: NZ_KI912532_1_242285_241002 or NZ_KI912532_1_2825652_2827037
   KEGG R00703; MetaNetX MNXR101040

3. 3-Mercaptolactate:NAD+ oxidoreductase (rxn02228_c0), EC 1.1.1.27
   NAD-c0 + 3-Mercaptolactate <-> H+-c0 + NADH-c0 + Mercaptopyruvate-c0  (cytosol)
   Genes: NZ_KI912532_1_242285_241002 or NZ_KI912532_1_2825652_2827037
   KEGG R03104; MetaNetX MNXR107949

4. methylmalonyl-CoA carboxy-lyase (rxn15539_c0), EC 4.1.1.9
   H+-c0 + L-methylmalonyl-CoA-c0 -> CO2-c0 + Propionyl-CoA-c0  (cytosol)
   Genes: NZ_KI912532_1_1106074_1107603 or NZ_KI912532_1_2701574_2702806 or NZ_KI912532_1_789041_790645

5. (R)-Methylmalonyl-CoA CoA-carbonylmutase (MMM2), EC 5.4.99.2
   L-methylmalonyl-CoA-c0 <-> Succinyl-CoA-c0  (cytosol)
   Genes: NZ_KI912532_1_1102916_1105012
   KEGG R00833; MetaNetX MNXR101661

6. (S)-malate hydro-lyase (fumarate-forming) (FUM), EC 4.2.1.2
   L-Malate-c0 <-> H2O-c0 + Fumarate-c0  (cytosol)
   KEGG R01082; MetaNetX MNXR99705

7. fumarate reductase (rxn08527_c0), EC 1.3.5.1
   Fumarate-c0 + Menaquinol 8-c0 -> Succinate-c0 + Menaquinone 8-c0  (cytosol)
   Genes: NZ_KI912532_1_2236645_2238426 or NZ_KI912532_1_2238457_2239143 or NZ_KI912532_1_3283462_3284115 or NZ_KI912532_1_3284198_3286096

8. succinate dehydrogenase (menaquinol 7:0 proton) (rxn13706_c0), EC 1.3.5.1
   Fumarate-c0 [cytosol] + mql7 [extracellular] <-> Succinate-c0 [cytosol] + Menaquinone 7-e0 [extracellular]
   Genes: NZ_KI912532_1_2236645_2238426 or NZ_KI912532_1_2238457_2239143 or NZ_KI912532_1_3283462_3284115 or NZ_KI912532_1_3284198_3286096

9. fumarate reductase (rxn08528_c0), EC 1.3.5.1
   Fumarate-c0 + 2-Demethylmenaquinol 8-c0 -> Succinate-c0 + 2-Demethylmenaquinone 8-c0  (cytosol)
   Genes: NZ_KI912532_1_2236645_2238426 or NZ_KI912532_1_2238457_2239143 or NZ_KI912532_1_3283462_3284115 or NZ_KI912532_1_3284198_3286096

10. fumarate reductase (rxn10619_c0), EC 1.3.5.1, 1.3.5.4
   Fumarate-c0 + Menaquinol6-c0 -> Succinate-c0 + Menaquinone6-c0  (cytosol)
   Genes: NZ_KI912532_1_2238457_2239143 or NZ_KI912532_1_3283462_3284115

11. succinate dehydrogenase (methylmenaquinol 7: 0proton) (rxn13707_c0), EC 1.3.5.1
   Fumarate-c0 [cytosol] + methymenaquinol 7 [extracellular] -> Succinate-c0 [cytosol] + methylmenaquinone 7 [extracellular]
   Genes: NZ_KI912532_1_2236645_2238426 or NZ_KI912532_1_2238457_2239143 or NZ_KI912532_1_3283462_3284115 or NZ_KI912532_1_3284198_3286096

12. Methylmalonyl-CoA epimerase (MME), EC 5.1.99.1
   L-methylmalonyl-CoA-c0 <-> D-methylmalonyl-CoA-c0  (cytosol)
   KEGG R02765; MetaNetX MNXR101657

Genes: NZ_KI912532_1_2234819_2233836, NZ_KI912532_1_242285_241002, NZ_KI912532_1_2825652_2827037, NZ_KI912532_1_1102916_1105012, NZ_KI912532_1_2236645_2238426, NZ_KI912532_1_2238457_2239143, NZ_KI912532_1_3283462_3284115, NZ_KI912532_1_3284198_3286096, NZ_KI912532_1_1106074_1107603, NZ_KI912532_1_2701574_2702806, NZ_KI912532_1_789041_790645